Pathway: D-Amino acid metabolism - Mycobacterium tuberculosis Beijing/NITR203
KEGG pathway mtj00470
Organism: Mycobacterium tuberculosis Beijing/NITR203 (Prokaryotes > Bacteria > Actinomycetota > Mycobacterium)
The steps and any description are KEGG's general ones. This genome's genes are matched to them by orthology.
Class: Metabolism > Metabolism of other amino acids

[Reactions]
  cis-4-Hydroxy-D-proline => 1-Pyrroline-4-hydroxy-2-carboxylate. cis-4-Hydroxy-D-proline + Oxygen <=> 1-Pyrroline-4-hydroxy-2-carboxylate + Hydrogen peroxide (R04221, EC 1.4.3.3). Catalysed by D-amino-acid oxidase: J112_10150.
  D-Ornithine => 5-Amino-2-oxopentanoic acid. D-Ornithine + H2O + Oxygen <=> 5-Amino-2-oxopentanoic acid + Ammonia + Hydrogen peroxide (R02457, EC 1.4.3.3). Catalysed by D-amino-acid oxidase: J112_10150.
  D-Arginine => 5-Guanidino-2-oxopentanoate. D-Arginine + H2O + Oxygen <=> 5-Guanidino-2-oxopentanoate + Ammonia + Hydrogen peroxide (R02923, EC 1.4.3.3). Catalysed by D-amino-acid oxidase: J112_10150.
  L-Alanine <=> D-Alanine (R00401, EC 5.1.1.1). Catalysed by alanine racemase: alr (J112_18415).
  D-Alanine => D-Alanyl-D-alanine. ATP + 2 D-Alanine <=> ADP + Orthophosphate + D-Alanyl-D-alanine (R01150, EC 6.3.2.4). Catalysed by D-alanine-D-alanine ligase: ddl (J112_15960).
  D-Glutamine => D-Glutamate. D-Glutamine + H2O <=> D-Glutamate + Ammonia (R01579, EC 3.5.1.2). Catalysed by phosphoribosylformylglycinamidine synthase subunit PurQ / glutaminase: J112_04240.
  D-Glutamate => UDP-N-acetylmuramoyl-L-alanyl-D-glutamate. ATP + UDP-N-acetylmuramoyl-L-alanine + D-Glutamate <=> ADP + Orthophosphate + UDP-N-acetylmuramoyl-L-alanyl-D-glutamate (R02783, EC 6.3.2.9). Catalysed by UDP-N-acetylmuramoylalanine--D-glutamate ligase: murD (J112_11550).
  L-Glutamate <=> D-Glutamate (R00260, EC 5.1.1.3). Catalysed by glutamate racemase: J112_07215.
  D-Proline => 1-Pyrroline-2-carboxylate. D-Proline + Oxygen <=> 1-Pyrroline-2-carboxylate + Hydrogen peroxide (R02894, EC 1.4.3.3). Catalysed by D-amino-acid oxidase: J112_10150.
  LL-2,6-Diaminoheptanedioate <=> meso-2,6-Diaminoheptanedioate (R02735, EC 5.1.1.7). Catalysed by diaminopimelate epimerase: dapF (J112_14605).
  meso-2,6-Diaminoheptanedioate => L-Lysine. meso-2,6-Diaminoheptanedioate <=> L-Lysine + CO2 (R00451, EC 4.1.1.20). Catalysed by diaminopimelate decarboxylase: J112_06965.
